One subsystem of bin5.mdl (vicru93/Community-scale-metabolic-modelling-in-AD), a genome-scale metabolic model of an organism or community that the file does not name: 44 reactions and 29 genes.
The model file names no subsystems; reactions are grouped by the subsystem or pathway that their identifiers have in BiGG, VMH, KEGG or MetaCyc, so a group may be only a fragment of its pathway.

1. ATP:CMP phosphotransferase, EC 2.7.4.25, 2.7.4.14
   ATP + CMP + H+ <=> ADP + CDP  (cytosol)
   Genes: bin5.fa_assembly.RAST.CDS.470 and bin5.fa_assembly.RAST.CDS.470_mRNA

2. 2'-Deoxycytidine diphosphate:oxidized-thioredoxin 2'-oxidoreductase, EC 1.17.4.1
   CDP + trdrd => H2O + dCDP + trdox  (cytosol)

3. ATP:dCMP phosphotransferase, EC 2.7.4.25, 2.7.4.14
   ATP + H+ + dCMP <=> ADP + dCDP  (cytosol)
   Genes: bin5.fa_assembly.RAST.CDS.470 and bin5.fa_assembly.RAST.CDS.470_mRNA

4. dCTP:cytidine 5'-phosphotransferase, EC 2.7.1.48
   dCTP + Cytidine <=> CMP + H+ + dCDP  (cytosol)
   Genes: (bin5.fa_assembly.RAST.CDS.560_mRNA and bin5.fa_assembly.RAST.CDS.560) or (bin5.fa_assembly.RAST.CDS.1032 and bin5.fa_assembly.RAST.CDS.1032_mRNA)

5. dCTP:uridine 5'-phosphotransferase, EC 2.7.1.48
   Uridine + dCTP <=> H+ + UMP + dCDP  (cytosol)
   Genes: (bin5.fa_assembly.RAST.CDS.560_mRNA and bin5.fa_assembly.RAST.CDS.560) or (bin5.fa_assembly.RAST.CDS.1032 and bin5.fa_assembly.RAST.CDS.1032_mRNA)

6. dATP:uridine 5'-phosphotransferase, EC 2.7.1.48
   dATP + Uridine <=> H+ + UMP + dADP  (cytosol)
   Genes: (bin5.fa_assembly.RAST.CDS.560_mRNA and bin5.fa_assembly.RAST.CDS.560) or (bin5.fa_assembly.RAST.CDS.1032 and bin5.fa_assembly.RAST.CDS.1032_mRNA)

7. dGTP:uridine 5'-phosphotransferase, EC 2.7.1.48
   dGTP + Uridine <=> H+ + UMP + dGDP  (cytosol)
   Genes: (bin5.fa_assembly.RAST.CDS.560_mRNA and bin5.fa_assembly.RAST.CDS.560) or (bin5.fa_assembly.RAST.CDS.1032 and bin5.fa_assembly.RAST.CDS.1032_mRNA)

8. ATP:UMP phosphotransferase, EC 2.7.4.4, 2.7.4.14, 2.7.4.22
   ATP + H+ + UMP <=> ADP + UDP  (cytosol)
   Genes: bin5.fa_assembly.RAST.CDS.1188

9. dUTP:uridine 5'-phosphotransferase, EC 2.7.1.48
   Uridine + dUTP <=> H+ + UMP + dUDP  (cytosol)
   Genes: (bin5.fa_assembly.RAST.CDS.560_mRNA and bin5.fa_assembly.RAST.CDS.560) or (bin5.fa_assembly.RAST.CDS.1032 and bin5.fa_assembly.RAST.CDS.1032_mRNA)

10. ITP:uridine 5'-phosphotransferase, EC 2.7.1.48
   ITP + Uridine <=> H+ + IDP + UMP  (cytosol)
   Genes: bin5.fa_assembly.RAST.CDS.560_mRNA and bin5.fa_assembly.RAST.CDS.560

11. ITP:cytidine 5'-phosphotransferase, EC 2.7.1.48
   ITP + Cytidine <=> CMP + H+ + IDP  (cytosol)
   Genes: bin5.fa_assembly.RAST.CDS.560_mRNA and bin5.fa_assembly.RAST.CDS.560

12. dUTP:cytidine 5'-phosphotransferase, EC 2.7.1.48
   dUTP + Cytidine <=> CMP + H+ + dUDP  (cytosol)
   Genes: (bin5.fa_assembly.RAST.CDS.560_mRNA and bin5.fa_assembly.RAST.CDS.560) or (bin5.fa_assembly.RAST.CDS.1032 and bin5.fa_assembly.RAST.CDS.1032_mRNA)

13. ATP:dUMP phosphotransferase, EC 2.7.4.4, 2.7.4.9
   ATP + H+ + dUMP <=> ADP + dUDP  (cytosol)
   Genes: bin5.fa_assembly.RAST.CDS.602_mRNA and bin5.fa_assembly.RAST.CDS.602

14. dGTP:cytidine 5'-phosphotransferase, EC 2.7.1.48
   dGTP + Cytidine <=> CMP + H+ + dGDP  (cytosol)
   Genes: (bin5.fa_assembly.RAST.CDS.560_mRNA and bin5.fa_assembly.RAST.CDS.560) or (bin5.fa_assembly.RAST.CDS.1032 and bin5.fa_assembly.RAST.CDS.1032_mRNA)

15. dATP:cytidine 5'-phosphotransferase, EC 2.7.1.48
   dATP + Cytidine <=> CMP + H+ + dADP  (cytosol)
   Genes: (bin5.fa_assembly.RAST.CDS.560_mRNA and bin5.fa_assembly.RAST.CDS.560) or (bin5.fa_assembly.RAST.CDS.1032 and bin5.fa_assembly.RAST.CDS.1032_mRNA)

16. NADPH:oxidized-thioredoxin oxidoreductase, EC 1.6.4.5, 1.8.1.9
   NADPH + H+ + trdox <=> NADP + trdrd  (cytosol)
   Genes: bin5.fa_assembly.RAST.CDS.111 and bin5.fa_assembly.RAST.CDS.21 and bin5.fa_assembly.RAST.CDS.111_mRNA and bin5.fa_assembly.RAST.CDS.21_mRNA

17. dCMP aminohydrolase, EC 3.5.4.12
   H2O + H+ + dCMP => NH3 + dUMP  (cytosol)
   Genes: bin5.fa_assembly.RAST.CDS.511_mRNA and bin5.fa_assembly.RAST.CDS.511

18. 5,10-methylenetetrahydrofolate,NADPH:dUMP C-methyltransferase, EC 2.1.1.148
   FADH2 + 5-10-Methylenetetrahydrofolate + dUMP => FAD + H+ + Tetrahydrofolate + dTMP  (cytosol)

19. ATP:dTMP phosphotransferase, EC 2.7.4.9, 2.7.4.13, 2.7.4.12
   ATP + H+ + dTMP <=> ADP + dTDP  (cytosol)
   Genes: bin5.fa_assembly.RAST.CDS.602_mRNA and bin5.fa_assembly.RAST.CDS.602

20. ATP:dTDP phosphotransferase, EC 2.7.4.6
   ATP + dTDP => ADP + TTP  (cytosol)

21. dTTP:uridine 5'-phosphotransferase, EC 2.7.1.48
   Uridine + TTP => H+ + UMP + dTDP  (cytosol)
   Genes: (bin5.fa_assembly.RAST.CDS.560_mRNA and bin5.fa_assembly.RAST.CDS.560) or (bin5.fa_assembly.RAST.CDS.1032 and bin5.fa_assembly.RAST.CDS.1032_mRNA)

22. dTTP:cytidine 5'-phosphotransferase, EC 2.7.1.48
   TTP + Cytidine => CMP + H+ + dTDP  (cytosol)
   Genes: (bin5.fa_assembly.RAST.CDS.560_mRNA and bin5.fa_assembly.RAST.CDS.560) or (bin5.fa_assembly.RAST.CDS.1032 and bin5.fa_assembly.RAST.CDS.1032_mRNA)

23. GTP:cytidine 5'-phosphotransferase, EC 2.7.1.48, 2.7.1.-
   GTP + Cytidine => GDP + CMP + H+  (cytosol)
   Genes: bin5.fa_assembly.RAST.CDS.560_mRNA and bin5.fa_assembly.RAST.CDS.560

24. thymidine:phosphate deoxy-alpha-D-ribosyltransferase, EC 2.4.2.2, 2.4.2.4
   Phosphate + Thymidine <=> Thymine + deoxyribose-1-phosphate  (cytosol)
   Genes: bin5.fa_assembly.RAST.CDS.846_mRNA and bin5.fa_assembly.RAST.CDS.846

25. deoxyuridine:orthophosphate 2-deoxy-D-ribosyltransferase, EC 2.4.2.3, 2.4.2.23, 2.4.2.4, 2.4.2.1
   Phosphate + Deoxyuridine <=> Uracil + deoxyribose-1-phosphate  (cytosol)
   Genes: (bin5.fa_assembly.RAST.CDS.1128 and bin5.fa_assembly.RAST.CDS.1128_mRNA) or (bin5.fa_assembly.RAST.CDS.846_mRNA and bin5.fa_assembly.RAST.CDS.846)

26. uracil hydro-lyase (adding D-ribose 5-phosphate;pseudouridine-5'-phosphate-forming), EC 4.2.1.70, 3.2.-.-
   Uracil + ribose-5-phosphate => H2O + Pseudouridine 5'-phosphate  (cytosol)
   Genes: (bin5.fa_assembly.RAST.CDS.419_mRNA and bin5.fa_assembly.RAST.CDS.419) or (bin5.fa_assembly.RAST.CDS.1228_mRNA and bin5.fa_assembly.RAST.CDS.1228)

27. Uridine:phosphate alpha-D-ribosyltransferase, EC 2.4.2.3, 2.4.2.2
   Phosphate + Uridine <=> Uracil + Ribose 1-phosphate  (cytosol)
   Genes: bin5.fa_assembly.RAST.CDS.846_mRNA and bin5.fa_assembly.RAST.CDS.846

28. Cytidine:orthophosphate alpha-D-ribosyltransferase, EC 2.4.2.2
   Phosphate + Cytidine <=> Cytosine + Ribose 1-phosphate  (cytosol)
   Genes: bin5.fa_assembly.RAST.CDS.846_mRNA and bin5.fa_assembly.RAST.CDS.846

29. ATP:cytidine 5'-phosphotransferase, EC 2.7.1.48, 2.7.1.-, 2.7.1.213
   ATP + Cytidine => ADP + CMP + H+  (cytosol)
   Genes: bin5.fa_assembly.RAST.CDS.560_mRNA and bin5.fa_assembly.RAST.CDS.560

30. ATP:thymidine 5'-phosphotransferase, EC 2.7.1.21
   ATP + Thymidine => ADP + H+ + dTMP  (cytosol)
   Genes: bin5.fa_assembly.RAST.CDS.1121_mRNA and bin5.fa_assembly.RAST.CDS.1121

31. Deoxycytidine aminohydrolase, EC 3.5.4.5, 3.5.4.14
   H2O + H+ + Deoxycytidine => NH3 + Deoxyuridine  (cytosol)
   Genes: bin5.fa_assembly.RAST.CDS.886 and bin5.fa_assembly.RAST.CDS.886_mRNA

32. ATP:deoxyuridine 5'-phosphotransferase, EC 2.7.1.21
   ATP + Deoxyuridine => ADP + H+ + dUMP  (cytosol)
   Genes: bin5.fa_assembly.RAST.CDS.1121_mRNA and bin5.fa_assembly.RAST.CDS.1121

33. Cytidine aminohydrolase, EC 3.5.4.5
   H2O + H+ + Cytidine => NH3 + Uridine  (cytosol)
   Genes: bin5.fa_assembly.RAST.CDS.886 and bin5.fa_assembly.RAST.CDS.886_mRNA

34. UTP:uridine 5'-phosphotransferase, EC 2.7.1.48
   UTP + Uridine => UDP + H+ + UMP  (cytosol)
   Genes: (bin5.fa_assembly.RAST.CDS.560_mRNA and bin5.fa_assembly.RAST.CDS.560) or (bin5.fa_assembly.RAST.CDS.1032 and bin5.fa_assembly.RAST.CDS.1032_mRNA)

35. GTP:uridine 5'-phosphotransferase, EC 2.7.1.48
   GTP + Uridine => GDP + H+ + UMP  (cytosol)
   Genes: bin5.fa_assembly.RAST.CDS.560_mRNA and bin5.fa_assembly.RAST.CDS.560

36. ATP:uridine 5'-phosphotransferase, EC 2.7.1.48
   ATP + Uridine => ADP + H+ + UMP  (cytosol)
   Genes: bin5.fa_assembly.RAST.CDS.560_mRNA and bin5.fa_assembly.RAST.CDS.560

37. Carbamoyl-phosphate:L-aspartate carbamoyltransferase, EC 2.1.3.2
   L-Aspartate + Carbamoylphosphate => Phosphate + H+ + N-Carbamoyl-L-aspartate  (cytosol)

38. (S)-Dihydroorotate amidohydrolase, EC 3.5.2.3
   N-Carbamoyl-L-aspartate + H+ => H2O + S-Dihydroorotate  (cytosol)

39. (S)-dihydroorotate:NAD+ oxidoreductase, EC 1.3.3.2, 1.3.1.14
   NAD + S-Dihydroorotate <=> NADH + H+ + Orotate  (cytosol)
   Genes: bin5.fa_assembly.RAST.CDS.175_mRNA and bin5.fa_assembly.RAST.CDS.175

40. Orotidine-5'-phosphate:diphosphate phospho-alpha-D-ribosyl-transferase, EC 2.4.2.10
   PRPP + Orotate => PPi + H+ + Orotidylic acid  (cytosol)

41. orotidine-5'-phosphate carboxy-lyase (UMP-forming), EC 4.1.1.23
   Orotidylic acid + H+ => CO2 + UMP  (cytosol)

42. ATP:UDP phosphotransferase, EC 2.7.4.6
   ATP + UDP => ADP + UTP  (cytosol)

43. UTP:cytidine 5'-phosphotransferase, EC 2.7.1.48
   UTP + Cytidine => UDP + CMP + H+  (cytosol)
   Genes: bin5.fa_assembly.RAST.CDS.560_mRNA and bin5.fa_assembly.RAST.CDS.560

44. UTP:ammonia ligase(ADP-forming), EC 6.3.4.2
   ATP + NH3 + UTP => ADP + Phosphate + CTP + 2 H+  (cytosol)

Genes: bin5.fa_assembly.RAST.CDS.470, bin5.fa_assembly.RAST.CDS.470_mRNA, bin5.fa_assembly.RAST.CDS.560_mRNA, bin5.fa_assembly.RAST.CDS.560, bin5.fa_assembly.RAST.CDS.1032, bin5.fa_assembly.RAST.CDS.1032_mRNA, bin5.fa_assembly.RAST.CDS.511_mRNA, bin5.fa_assembly.RAST.CDS.511, bin5.fa_assembly.RAST.CDS.846_mRNA, bin5.fa_assembly.RAST.CDS.846, bin5.fa_assembly.RAST.CDS.1121_mRNA, bin5.fa_assembly.RAST.CDS.1121, bin5.fa_assembly.RAST.CDS.419_mRNA, bin5.fa_assembly.RAST.CDS.419, bin5.fa_assembly.RAST.CDS.1228_mRNA, bin5.fa_assembly.RAST.CDS.1228, bin5.fa_assembly.RAST.CDS.175_mRNA, bin5.fa_assembly.RAST.CDS.175, bin5.fa_assembly.RAST.CDS.602_mRNA, bin5.fa_assembly.RAST.CDS.602, bin5.fa_assembly.RAST.CDS.886, bin5.fa_assembly.RAST.CDS.886_mRNA, bin5.fa_assembly.RAST.CDS.1188, bin5.fa_assembly.RAST.CDS.1128, bin5.fa_assembly.RAST.CDS.1128_mRNA, bin5.fa_assembly.RAST.CDS.111, bin5.fa_assembly.RAST.CDS.21, bin5.fa_assembly.RAST.CDS.111_mRNA, bin5.fa_assembly.RAST.CDS.21_mRNA

Subsystem: Pyrimidine metabolism